KBase model GCF_000017865.1: Phenylalanine, tyrosine and tryptophan biosynthesis
Organism: Pseudothermotoga lettingae TMO
13 reactions.
The model file names no subsystems; reactions are grouped by the subsystem or pathway that their identifiers have in BiGG, VMH, KEGG or MetaCyc, so a group may be only a fragment of its pathway.

- Anthranilate + PRPP -> PPi + H+ + N-5-phosphoribosyl-anthranilate in the cytosol. N-(5-Phospho-D-ribosyl)anthranilate:pyrophosphate phosphoribosyl-transferase (EC 2.4.2.18), no gene assigned.
- N-5-phosphoribosyl-anthranilate -> 1-(2-carboxyphenylamino)-1-deoxyribulose 5-phosphate in the cytosol. N-(5-Phospho-beta-D-ribosyl)anthranilate ketol-isomerase (EC 5.3.1.24), no gene assigned.
- H+ + 1-(2-carboxyphenylamino)-1-deoxyribulose 5-phosphate -> H2O + CO2 + Indoleglycerol phosphate in the cytosol. 1-(2-Carboxyphenylamino)-1-deoxy-D-ribulose-5-phosphate carboxy-lyase(cyclizing) (EC 4.1.1.48), no gene assigned.
- H2O + Phosphoenolpyruvate + D-Erythrose4-phosphate -> Phosphate + DAHP in the cytosol. Phosphoenolpyruvate:D-erythrose-4-phosphate C-(1-carboxyvinyl)transferase (phosphate hydrolysing, 2-carboxy-2-oxoethyl-forming) (EC 2.5.1.54, 4.1.2.15), no gene assigned.
- DAHP -> Phosphate + 5-Dehydroquinate in the cytosol. 2-Dehydro-3-deoxy-D-arabino-heptonate 7-phosphate phosphate-lyase (cyclyzing) (EC 4.2.3.4), no gene assigned.
- 5-Dehydroquinate -> H2O + 3-Dehydroshikimate in the cytosol. 3-Dehydroquinate hydro-lyase (EC 4.2.1.10), no gene assigned.
- NADPH + H+ + 3-Dehydroshikimate -> NADP + Shikimate in the cytosol. Shikimate:NADP+ 3-oxidoreductase (EC 1.1.1.25, 1.1.1.282), no gene assigned.
- ATP + Shikimate -> ADP + H+ + 3-phosphoshikimate in the cytosol. ATP:shikimate 3-phosphotransferase (EC 2.7.1.71), no gene assigned.
- Phosphoenolpyruvate + 3-phosphoshikimate -> Phosphate + 5-O--1-Carboxyvinyl-3-phosphoshikimate in the cytosol. Phosphoenolpyruvate:3-phosphoshikimate 5-O-(1-carboxyvinyl)-transferase (EC 2.5.1.19), no gene assigned.
- 5-O--1-Carboxyvinyl-3-phosphoshikimate -> Phosphate + Chorismate in the cytosol. 5-O-(1-Carboxyvinyl)-3-phosphoshikimate phosphate-lyase (chorismate-forming) (EC 4.2.3.5), no gene assigned.
- Chorismate -> Prephenate in the cytosol. Chorismate pyruvatemutase (EC 5.4.99.5), no gene assigned.
- H+ + Prephenate -> H2O + CO2 + Phenylpyruvate in the cytosol. prephenate hydro-lyase (decarboxylating; phenylpyruvate-forming) (EC 4.2.1.51, 4.2.1.91), no gene assigned.
- 3-Dehydroshikimate -> H2O + Protocatechuate in the cytosol. 3-Dehydroshikimate hydro-lyase (EC 4.2.1.118), no gene assigned.